Nucleotide excision repair - Streptomyces sp. 769
KEGG pathway stre03420
Organism: Streptomyces sp. 769 (Prokaryotes > Bacteria > Actinomycetota > Streptomyces)
The steps and any description are KEGG's general ones. This genome's genes are matched to them by orthology.
Class: Genetic Information Processing > Replication and repair

Nucleotide excision repair (NER) is a mechanism to recognize and repair bulky DNA damage caused by compounds, environmental carcinogens, and exposure to UV-light. In humans hereditary defects in the NER pathway are linked to at least three diseases: xeroderma pigmentosum (XP), Cockayne syndrome (CS), and trichothiodystrophy (TTD). The repair of damaged DNA involves at least 30 polypeptides within two different sub-pathways of NER known as transcription-coupled repair (TCR-NER) and global genome repair (GGR-NER). TCR refers to the expedited repair of lesions located in the actively transcribed strand of genes by RNA polymerase II (RNAP II). In GGR-NER the first step of damage recognition involves XPC-hHR23B complex together with XPE complex (in prokaryotes, uvrAB complex). The following steps of GGR-NER and TCR-NER are similar.

## Genes
* GZL_05341: transcription-repair coupling factor [K03723; EC 5.6.2.4]
* GZL_06576: excinuclease ABC C A subunit [K03701]
* GZL_01906: excinuclease ABC C A subunit [K03701]
* GZL_06569: excinuclease ABC subunit B [K03702]
* GZL_06585: excinuclease ABC subunit C [K03703]
* GZL_03518: ATP-dependent DNA helicase UvrD or PcrA [K03657; EC 5.6.2.4]
* GZL_03523: UvrD/REP helicase [K03657; EC 5.6.2.4]
* GZL_03913: ATP-dependent DNA helicase II [K03657; EC 5.6.2.4]
* GZL_06535: DNA polymerase I [K02335; EC 2.7.7.7]
* GZL_03250: DNA ligase C NAD-dependent [K01972; EC 6.5.1.2]
* GZL_04018: helicase domain protein [K10843; EC 5.6.2.4]
